The Consensus Genome-Scale Metabolic Model of Yeast (hongzhonglu/Unified_Yeast_GEMs_Database): Longevity regulating pathway - multiple species
Organism: Saccharomyces cerevisiae S288C
5 reactions and 8 genes.

1. adenylate cyclase, EC 4.6.1.1
   ATP => 3',5'-cyclic AMP + diphosphate  (cytoplasm)
   Genes: CYR1

2. catalase, EC 1.11.1.6
   2 hydrogen peroxide => 2 H2O + oxygen  (cytoplasm)
   Genes: CTT1

3. catalase, EC 1.11.1.6
   2 hydrogen peroxide => 2 H2O + oxygen  (peroxisome)
   Genes: CTA1

4. NAD nucleosidase nuclear, EC 3.5.1.-
   H2O + NAD => ADP-ribose + H+ + nicotinamide  (nucleus)
   Genes: SIR2 or HST4 or HST3 or HST2

5. nicotinamidase, EC 3.5.1.19
   H2O + nicotinamide => ammonium + nicotinate  (cytoplasm)
   Genes: PNC1